Cyanoamino acid metabolism - Limnohabitans sp. INBF002
KEGG pathway limi00460
Organism: Limnohabitans sp. INBF002 (Prokaryotes > Bacteria > Betaproteobacteria > Limnohabitans)
The steps and any description are KEGG's general ones. This genome's genes are matched to them by orthology.
Only part of this genome's gene assignments is listed here.
Class: Metabolism > Metabolism of other amino acids

Reactions
- 3-Cyano-L-alanine => gamma-Glutamyl-beta-cyanoalanine. 3-Cyano-L-alanine + L-Glutamate <=> gamma-Glutamyl-beta-cyanoalanine + H2O (R03970, EC 2.3.2.2). Catalysed by gamma-glutamyltranspeptidase / glutathione hydrolase: LINBF2_20920.
- 3-Aminopropiononitrile => gamma-Glutamyl-beta-aminopropiononitrile. 3-Aminopropiononitrile + L-Glutamate <=> gamma-Glutamyl-beta-aminopropiononitrile + H2O (R03971, EC 2.3.2.2). Catalysed by gamma-glutamyltranspeptidase / glutathione hydrolase: LINBF2_20920.
- Glycine <=> L-Serine. 5,10-Methylenetetrahydrofolate + Glycine + H2O <=> Tetrahydrofolate + L-Serine (R00945, EC 2.1.2.1). Catalysed by glycine hydroxymethyltransferase: glyA (LINBF2_16800).
